AGORA2 Haemophilus haemolyticus M21127: genome-scale metabolic model of Haemophilus haemolyticus M21127 (version 2.01)
AGORA2 reconstructs the metabolism of human-associated microbes: drafts from KBase/ModelSEED refined with the DEMETER pipeline (Heinken et al. 2023, PMID 36658342).

The model has 1406 reactions, 1390 metabolites and 679 genes. Metabolites by compartment: cytoplasm 1120, extracellular 135, periplasm 135.
Reactions are grouped by the subsystem they have in other AGORA2 strains.

Subsystems (reactions, genes):
- Transport, periplasmatic: 260, 0
- Glycerophospholipid metabolism: 178, 44
- Exchange/demand reaction: 141, 114
- Fatty acid synthesis: 102, 8
- Nucleotide interconversion: 65, 44
- Lipopolysaccharide biosynthesis: 30, 26
- Glycolysis/gluconeogenesis: 24, 33
- Folate metabolism: 23, 24
- Cell wall biosynthesis: 23, 24
- Valine, leucine, and isoleucine metabolism: 22, 19
- Pyrimidine synthesis: 20, 20
- Pentose phosphate pathway: 20, 23
- Arginine and proline metabolism: 19, 35
- Ubiquinone and other terpenoid-quinone biosynthesis: 19, 9
- Methionine and cysteine metabolism: 18, 18
- Peptide metabolism: 18, 5
- Tryptophan metabolism: 16, 18
- Pyruvate metabolism: 16, 25
- Terpenoid backbone biosynthesis: 16, 15
- Citric acid cycle: 15, 17
- Glycine, serine, alanine, and threonine metabolism: 15, 23
- Respiration: 15, 7
- Pyrimidine catabolism: 14, 14
- Flavonoid, isoflavonoid, and polyphenol metabolism: 14, 11
- Xenobiotics metabolism: 14, 18
- Aminosugar metabolism: 13, 25
- NAD metabolism: 13, 10
- Vitamin B2 metabolism: 12, 14
- CoA synthesis: 11, 9
- Purine synthesis: 11, 17
- Vitamin B6 metabolism: 10, 10
- Phenylalanine metabolism: 10, 18
- Purine catabolism: 9, 8
- Fructose and mannose metabolism: 9, 16
- Pentose and glucuronate interconversions: 8, 10
- Lysine metabolism: 8, 14
- Alanine and aspartate metabolism: 8, 11
- Starch and sucrose metabolism: 7, 5
- Inositol phosphate metabolism: 7, 6
- Vitamin B12 metabolism: 6, 0
- Sulfur metabolism: 6, 10
- Galactose metabolism: 6, 13
- Thiamine metabolism: 6, 8
- Glyoxylate and dicarboxylate metabolism: 5, 12
- Propanoate metabolism: 5, 13
- Urea cycle: 5, 7
- Biotin metabolism: 5, 9
- Drug metabolism: 5, 2
- Miscellaneous: 5, 10
- Cholesterol metabolism: 5, 6
- Glutamate metabolism: 5, 9
- Beta-alanine metabolism: 4, 9
- Fatty acid oxidation: 4, 6
- Nucleotide salvage pathway: 4, 7
- Nucleotide sugar metabolism: 4, 5
- Glutathione metabolism: 4, 9
- O-glycan degradation: 4, 2
- Geraniol degradation: 4, 9
- Tyrosine metabolism: 4, 4
- Zeatin biosynthesis: 3, 3
- N-glycan degradation: 3, 4
- Bile acid metabolism: 3, 1
- Tetrahydrobiopterin metabolism: 3, 2
- Vitamin A metabolism: 3, 3
- Others: 3, 5
- ROS detoxification: 3, 6
- Aminobenzoate degradation: 2, 3
- Steroid metabolism: 2, 2
- Atrazine degradation: 2, 2
- Nicotine degradation: 2, 2
- Methane metabolism: 2, 1
- Histidine metabolism: 2, 3
- Ascorbate and aldarate metabolism: 2, 3
- Nitrogen metabolism: 2, 2
- Limonene and pinene degradation: 2, 4
- Taurine and hypotaurine metabolism: 2, 3
- Plant polysaccharide degradation: 1, 1
- C5-branched dibasic acid metabolism: 1, 2
- Toluene degradation: 1, 1
- Heme synthesis: 1, 1
- Squalene and cholesterol synthesis: 1, 2
- tRNA Charging: 1, 1
- Sphingolipid metabolism: 1, 2
- Histone phosphorylation: 1, 2
- Naphthalene degradation: 1, 1
- Cyanoamino acid metabolism: 1, 2
- Oxidative phosphorylation: 1, 2
- Lipoate metabolism: 1, 1
- Selenoamino acid metabolism: 1, 4
- Unassigned: 1, 2
- CoA catabolism: 1, 1
- Reactions with no subsystem: 1, 0